Folate biosynthesis - Chitinophaga sp. 180180018-2
KEGG pathway chii00790
Organism: Chitinophaga sp. 180180018-2 (Prokaryotes > Bacteria > Bacteroidota > Chitinophaga)
Genes are placed on KEGG's reference pathway by orthology. The organism may not use every step.
Only part of this genome's gene assignments is listed here.
Class: Metabolism > Metabolism of cofactors and vitamins

Reactions:
  GTP => Formamidopyrimidine nucleoside triphosphate. GTP + H2O <=> Formamidopyrimidine nucleoside triphosphate (R00428, EC 3.5.4.16). Catalysed by GTP cyclohydrolase IA: folE (UNH65_01240).
  Formamidopyrimidine nucleoside triphosphate => 2,5-Diaminopyrimidine nucleoside triphosphate. Formamidopyrimidine nucleoside triphosphate + H2O <=> 2,5-Diaminopyrimidine nucleoside triphosphate + Formate (R05046, EC 3.5.4.16). Catalysed by GTP cyclohydrolase IA: folE.
  2,5-Diaminopyrimidine nucleoside triphosphate <=> 2,5-Diamino-6-(5'-triphosphoryl-3',4'-trihydroxy-2'-oxopentyl)-amino-4-oxopyrimidine (R05048, EC 3.5.4.16). Catalysed by GTP cyclohydrolase IA: folE.
  2,5-Diamino-6-(5'-triphosphoryl-3',4'-trihydroxy-2'-oxopentyl)-amino-4-oxopyrimidine => 7,8-Dihydroneopterin 3'-triphosphate. 7,8-Dihydroneopterin 3'-triphosphate + H2O <=> 2,5-Diamino-6-(5'-triphosphoryl-3',4'-trihydroxy-2'-oxopentyl)-amino-4-oxopyrimidine (R04639, EC 3.5.4.16). Catalysed by GTP cyclohydrolase IA: folE.
